EMBL GEMs Timonella senegalensis JC301: Murein Biosynthesis
Organism: Timonella senegalensis JC301
8 reactions and 5 genes.
The model file names no subsystems; reactions are grouped by the subsystem or pathway that their identifiers have in BiGG, VMH, KEGG or MetaCyc, so a group may be only a fragment of its pathway.

1. N-Acetylneuraminate pyruvate-lyase (ACNPLYS), EC 2.5.1.56
   N-Acetyl-D-mannosamine + H2O + Phosphoenolpyruvate → N-Acetylneuraminate + Phosphate  (cytosol)
   Genes: WP_019148336.1

2. Murein D,D-carboxypeptidase (murein5p4p) (periplasm) (MDDCP4pp), EC 3.4.16.4
   H2O + Two linked disacharide pentapeptide and tetrapeptide murein units (uncrosslinked, middle of chain) → D-Alanine + Two linked disacharide tetrapeptide murein units (uncrosslinked, middle of chain)  (periplasm)
   Genes: WP_019148849.1

3. Murein L,D-carboxypeptidase (murein4p4p) (periplasm) (MLDCP1Bpp), EC 3.4.17.13
   H2O + Two linked disacharide tetrapeptide murein units (uncrosslinked, middle of chain) → D-Alanine + Two linked disacharide tetrapeptide and tripeptide murein units (uncrosslinked, middle of chain)  (periplasm)

4. Murein D,D-carboxypeptidase (murein5p3p) (periplasm) (MDDCP5pp), EC 3.4.16.4
   H2O + Two linked disacharide pentapeptide and tripeptide murein units (uncrosslinked, middle of chain) → D-Alanine + Two linked disacharide tetrapeptide and tripeptide murein units (uncrosslinked, middle of chain)  (periplasm)
   Genes: WP_019148849.1

5. Murein polymerizing transglycosylase (MPTG)
   2 Undecaprenyl-diphospho-N-acetylmuramoyl-(N-acetylglucosamine)-L-ala-D-glu-meso-2,6-diaminopimeloyl-D-ala-D-ala [cytosol] → 2 H+ [cytosol] + 2 Undecaprenyl diphosphate [cytosol] + Two linked disacharide pentapeptide murein units (uncrosslinked, middle of chain) [periplasm]
   Genes: WP_051009839.1 or WP_081581295.1

6. Murein crosslinking transpeptidase 1A:(A2pm->D-ala) (periplasm) (MCTP1App)
   Two linked disacharide pentapeptide murein units (uncrosslinked, middle of chain) → D-Alanine + Two disacharide linked murein units, pentapeptide crosslinked tetrapeptide (A2pm->D-ala) (middle of chain)  (periplasm)
   Genes: WP_019147155.1 or WP_051009839.1

7. Murein D,D-carboxypeptidase (murein5px4p) (periplasm) (MDDCP1pp), EC 3.4.16.4
   H2O + Two disacharide linked murein units, pentapeptide crosslinked tetrapeptide (A2pm->D-ala) (middle of chain) → D-Alanine + Two disacharide linked murein units, tetrapeptide corsslinked tetrapeptide (A2pm->D-ala) (middle of chain)  (periplasm)
   Genes: WP_019148849.1

8. Murein crosslinking transpeptidase 1B:(A2pm->A2pm) (periplasm) (MCTP1Bpp)
   Two linked disacharide pentapeptide murein units (uncrosslinked, middle of chain) → D-Alanyl-D-alanine + Two disacharide linked murein units, pentapeptide corsslinked tripeptide (A2pm->A2pm) (middle of chain)  (periplasm)
   Genes: WP_019147155.1